Ascorbate and aldarate metabolism - Escherichia coli O145:H28 RM13514 (EHEC)
KEGG pathway ecoo00053
Organism: Escherichia coli O145:H28 RM13514 (EHEC) (Prokaryotes > Bacteria > Enterobacteria > Escherichia)
Genes are placed on KEGG's reference pathway by orthology. The organism may not use every step.
Class: Metabolism > Carbohydrate metabolism

Ascorbate degradation, ascorbate => D-xylulose-5P (module M00550, complete in this genome)
(1) Ascorbate => L-Ascorbate 6-phosphate. Protein N(pi)-phospho-L-histidine + Ascorbate <=> Protein histidine + L-Ascorbate 6-phosphate (R07671, EC 2.7.1.194). Catalysed by ascorbate PTS system EIIA or EIIAB component: ptxA (ECRM13514_5459); ascorbate PTS system EIIB component: ECRM13514_0941, sgaB (ECRM13514_5458); ascorbate PTS system EIIC component: ulaA (ECRM13514_0940), ulaA_2 (ECRM13514_5457).
(2) L-Ascorbate 6-phosphate => 3-Dehydro-L-gulonate 6-phosphate. L-Ascorbate 6-phosphate + H2O <=> 3-Dehydro-L-gulonate 6-phosphate (R07677, EC 3.1.1.-). Catalysed by L-ascorbate 6-phosphate lactonase: yjfR (ECRM13514_5456).
(3) 3-Dehydro-L-gulonate 6-phosphate => L-Xylulose 5-phosphate. 3-Dehydro-L-gulonate 6-phosphate + H+ <=> L-Xylulose 5-phosphate + CO2 (R07125, EC 4.1.1.85). Catalysed by 3-dehydro-L-gulonate-6-phosphate decarboxylase: ulaD (ECRM13514_5460).
(4) L-Xylulose 5-phosphate => L-Ribulose 5-phosphate. L-Ribulose 5-phosphate <=> L-Xylulose 5-phosphate (R03244, EC 5.1.3.22). Catalysed by L-ribulose-5-phosphate 3-epimerase: sgaU (ECRM13514_5461).
(5) L-Ribulose 5-phosphate <=> D-Xylulose 5-phosphate (R05850, EC 5.1.3.4). Catalysed by L-ribulose-5-phosphate 4-epimerase: araD (ECRM13514_0063), sgaE (ECRM13514_5462).

Further reactions
- UDP-glucose => UDP-glucuronate. UDP-glucose + H2O + 2 NAD+ <=> UDP-glucuronate + 2 NADH + 2 H+ (R00286, EC 1.1.1.22). Catalysed by UDPglucose 6-dehydrogenase: ugd (ECRM13514_2749).
- beta-D-Glucuronoside => D-Glucuronate. H2O + beta-D-Glucuronoside <=> D-Glucuronate + Alcohol (R01478, EC 3.2.1.31). Catalysed by beta-glucuronidase: uidA (ECRM13514_2109).
- L-Galactose => L-Galactono-1,4-lactone. L-Galactose + NAD+ <=> L-Galactono-1,4-lactone + NADH + H+ (R07675, EC 1.1.1.122). Catalysed by D-threo-aldose 1-dehydrogenase: ECRM13514_5689.
- D-Glucarate <=> 5-Dehydro-4-deoxy-D-glucarate. D-Glucarate <=> 5-Dehydro-4-deoxy-D-glucarate + H2O (R02752, EC 4.2.1.40). Catalysed by glucarate dehydratase: ygcX (ECRM13514_3647).
- 5-Dehydro-4-deoxy-D-glucarate <=> 2-Hydroxy-3-oxopropanoate + Pyruvate. 5-Dehydro-4-deoxy-D-glucarate <=> Pyruvate + 2-Hydroxy-3-oxopropanoate (R02754, EC 4.1.2.20). Catalysed by 2-dehydro-3-deoxyglucarate aldolase: yhaF (ECRM13514_4086).
- 2-Hydroxy-3-oxopropanoate + Pyruvate <=> 2-Dehydro-3-deoxy-D-glucarate (R03277, EC 4.1.2.20). Catalysed by 2-dehydro-3-deoxyglucarate aldolase: yhaF.
- D-Glucarate <=> 2-Dehydro-3-deoxy-D-glucarate. D-Glucarate <=> 2-Dehydro-3-deoxy-D-glucarate + H2O (R08056, EC 4.2.1.40). Catalysed by glucarate dehydratase: ygcX.
- L-Galactonate => D-Tagaturonate. L-Galactonate + NAD+ <=> D-Tagaturonate + NADH + H+ (R12146, EC 1.1.1.414). Catalysed by L-galactonate 5-dehydrogenase: yjjN (ECRM13514_5617).
- D-Galactarate <=> 5-Dehydro-4-deoxy-D-glucarate. D-Galactarate <=> 5-Dehydro-4-deoxy-D-glucarate + H2O (R05608, EC 4.2.1.42). Catalysed by galactarate dehydratase: yhaG (ECRM13514_4089).

Modules complete in this genome
- Ascorbate degradation, ascorbate => D-xylulose-5P (M00550)
